Organism: Homo sapiens
Category: Metabolic

Description:
A triglyceride (TG, triacylglycerol, TAG, or triacylglyceride) is an ester derived from glycerol and three fatty acids. Triglycerides are the main constituents of body fat in humans and other animals, as well as vegetable fat. They are also present in the blood to enable the bidirectional transference of adipose fat and blood glucose from the liver, and are a major component of human skin oils. (Wikipedia) De novo biosynthesis of triglycerides is also known as the phosphatidic acid pathway, and it is mainly associated with the liver and adipose tissue. All membrane-localized enzymes are coloured dark green in the image. First, dihydroxyacetone phosphate (or glycerone phosphate) from glycolysis is used by the cytosolic enzyme glycerol-3-phosphate dehydrogenase [NAD(+)] to synthesize sn-glycerol 3-phosphate. Second, the mitochondrial outer membrane enzyme glycerol-3-phosphate acyltransferase esterifies an acyl-group to the sn-1 position of sn-glycerol 3-phosphate to form 1-acyl-sn-glycerol 3-phosphate (lysophosphatidic acid or LPA). The next three steps are localized to the endoplasmic reticulum membrane. The enzyme 1-acyl-sn-glycerol-3-phosphate acyltransferase converts LPA into phosphatidic acid (1,2-diacyl-sn-glycerol 3-phosphate) by esterifying an acyl-group to the sn-2 position of the glycerol backbone. Next, magnesium-dependent phosphatidate phosphatase catalyzes the conversion of phosphatidic acid into diacylglycerol. Last, the enzyme diacylglycerol O-acyltransferase synthesizes triacylglycerol from diacylglycerol and a fatty acyl-CoA.

Proteins:
Glycerol-3-phosphate acyltransferase 1, mitochondrial (GPAM, Q9HCL2); Glycerol-3-phosphate dehydrogenase [NAD(+)], cytoplasmic (GPD1, P21695); 1-acyl-sn-glycerol-3-phosphate acyltransferase alpha (AGPAT1, Q99943); Diacylglycerol O-acyltransferase 1 (DGAT1, O75907); Phosphatidate phosphatase LPIN1 (LPIN1, Q14693)

Metabolites:
Coenzyme A; DG(22:0/22:1(13Z)/0:0); Dihydroxyacetone phosphate; Docosanoyl-CoA; Erucoyl-CoA; Glycerol 3-phosphate; Hydrogen Ion; LPA(22:0/0:0); NAD; NADH; PA(22:0/22:1(13Z)); Phosphate; Stearidonoyl-CoA; TG(22:0/22:1(13Z)/18:4(6Z,9Z,12Z,15Z)); Water

Reactions:
1. NADH + Dihydroxyacetone phosphate + Hydrogen Ion => NAD + Glycerol 3-phosphate; catalyst: Glycerol-3-phosphate dehydrogenase [NAD(+)], cytoplasmic (GPD1)
2. Docosanoyl-CoA + Glycerol 3-phosphate => Coenzyme A + LPA(22:0/0:0); catalyst: Glycerol-3-phosphate acyltransferase 1, mitochondrial (GPAM)
3. LPA(22:0/0:0) + Erucoyl-CoA => Coenzyme A + PA(22:0/22:1(13Z)); catalyst: 1-acyl-sn-glycerol-3-phosphate acyltransferase alpha (AGPAT1)
4. Water + PA(22:0/22:1(13Z)) => DG(22:0/22:1(13Z)/0:0) + Phosphate; catalyst: Phosphatidate phosphatase LPIN1 (LPIN1)
5. DG(22:0/22:1(13Z)/0:0) + Stearidonoyl-CoA => Coenzyme A + TG(22:0/22:1(13Z)/18:4(6Z,9Z,12Z,15Z)); catalyst: Diacylglycerol O-acyltransferase 1 (DGAT1)

Linked pathways:
Glycolysis via Dihydroxyacetone phosphate

References:
PMID 18238778, PMID 21873652, PMID 16214399, PMID 8944226, PMID 24549054, PMID 7772607, PMID 14702039, PMID 17974005

Pathway: De Novo Triacylglycerol Biosynthesis TG(22:0/22:1(13Z)/18:4(6Z,9Z,12Z,15Z)) (SMP0019781, PW020656)